AGORA 1.03 Leuconostoc mesenteroides subsp. cremoris ATCC 19254: Lipopolysaccharide biosynthesis
Organism: Leuconostoc mesenteroides subsp. cremoris ATCC 19254
3 reactions and 3 genes.

1. Glucosyltransferase IV, reversible
   phosphate + Sucrose <-> D-Fructose + D-Glucose 1-phosphate  (cytosol)
   Genes: 586220.3.peg.831

2. 3-deoxy-D-manno-octulosonic-acid 8-phosphate synthease, reversible
   D-Arabinose 5-phosphate + H2O + Phosphoenolpyruvate <-> 3-Deoxy-D-manno-octulosonate 8-phosphate + phosphate  (cytosol)
   Genes: 586220.3.peg.892

3. dTDP-4-dehydrorhamnose reductase, reversible
   dTDP-4-dehydro-6-deoxy-L-mannose(2-) + H+ + NADPH <-> dTDP-L-rhamnose + NADP+  (cytosol)
   Genes: 586220.3.peg.1692